A KEGG organism pathway
Organism: Rhodamnia argentea (silver malletwood) (Eukaryotes > Plants > Eudicots > Myrtle family) (part 10 of 12)
Genes are placed on KEGG's reference pathway by orthology. The organism may not use every step.

[Further reactions]
- dCDP <=> dCMP. ATP + dCMP <=> ADP + dCDP (R01665, EC 2.7.4.14). Catalysed by UMP-CMP kinase: 115726335, 115728806, 115742769, 115753482.
- dCDP <=> dCMP. dCDP + H2O <=> dCMP + Orthophosphate (R01667, EC 3.6.1.12). Catalysed by dCTP diphosphatase: 115731475, 115734943, 115745304, 115753964.
- Links Enzyme N6-(lipoyl)lysine + 4-Methyl-2-oxopentanoate and [Dihydrolipoyllysine-residue (2-methylpropanoyl)transferase] S-(3-methylbutanoyl)dihydrolipoyllysine. 4-Methyl-2-oxopentanoate + Enzyme N6-(lipoyl)lysine <=> [Dihydrolipoyllysine-residue (2-methylpropanoyl)transferase] S-(3-methylbutanoyl)dihydrolipoyllysine + CO2 (R01702, EC 1.2.4.4). Catalysed by 2-oxoisovalerate dehydrogenase E1 component subunit alpha: 115739763, 115750514; 2-oxoisovalerate dehydrogenase E1 component subunit beta: 115736515.
- (22S)-22-Hydroxycampest-4-en-3-one <=> Campest-4-en-3-one. Campest-4-en-3-one + Oxygen + [Reduced NADPH---hemoprotein reductase] <=> (22S)-22-Hydroxycampest-4-en-3-one + [Oxidized NADPH---hemoprotein reductase] + H2O (R07452, EC 1.14.14.178). Catalysed by steroid 22S-hydroxylase: 115736315; steroid 22S-hydroxylase: 115751149.
- 22alpha-Hydroxy-5alpha-campestan-3-one <=> 5alpha-Campestan-3-one. 5alpha-Campestan-3-one + Oxygen + [Reduced NADPH---hemoprotein reductase] <=> 22alpha-Hydroxy-5alpha-campestan-3-one + [Oxidized NADPH---hemoprotein reductase] + H2O (R07453, EC 1.14.14.178). Catalysed by steroid 22S-hydroxylase: 115736315; steroid 22S-hydroxylase: 115751149.
- 5alpha-Campestan-3-one <=> Campest-4-en-3-one. Campest-4-en-3-one + NADPH + H+ <=> 5alpha-Campestan-3-one + NADP+ (R07429, EC 1.3.1.22). Catalysed by steroid 5-alpha-reductase: 115737059.
- 6-Deoxoteasterone <=> 6-Deoxocathasterone. 6-Deoxocathasterone + Oxygen <=> 6-Deoxoteasterone + H2O (R07448, EC 1.14.-.-). Catalysed by 3-epi-6-deoxocathasterone 23-monooxygenase: 115741167; 3-epi-6-deoxocathasterone 23-monooxygenase: 115737570.
- 3-Dehydro-6-deoxoteasterone <=> 6-Deoxoteasterone. 6-Deoxoteasterone + [Reduced NADPH---hemoprotein reductase] + Oxygen <=> 3-Dehydro-6-deoxoteasterone + [Oxidized NADPH---hemoprotein reductase] + 2 H2O (R12965, EC 1.14.19.79). Catalysed by 3beta,22alpha-dihydroxysteroid 3-dehydrogenase: 115743638, 115748221.
- 1,4-beta-D-Mannan <=> D-Mannose. 1,4-beta-D-Mannan + (n-1) H2O <=> n D-Mannose (R01332, EC 3.2.1.78). Catalysed by mannan endo-1,4-beta-mannosidase: 115728237, 115733092, 115736208, 115736241, 115752282, 115754524, 115756276, 115757068.
- GDP-mannose <=> GDP-L-gulose (R07672, EC 5.1.3.18). Catalysed by GDP-D-mannose 3', 5'-epimerase: 115734403, 115743916.
- GDP-L-gulose <=> GDP-L-galactose (R07673, EC 5.1.3.-). Catalysed by GDP-D-mannose 3', 5'-epimerase: 115734403, 115743916.
- Ascorbate <=> Dehydroascorbate. Oxygen + 2 Ascorbate <=> 2 Dehydroascorbate + 2 H2O (R00068, EC 1.10.3.3). Catalysed by L-ascorbate oxidase: 115734541, 115735537, 115736689, 115736703, 115753182, 115753184.
- Ascorbate <=> Monodehydroascorbate. NAD+ + 2 Ascorbate <=> NADH + 2 Monodehydroascorbate + H+ (R00095, EC 1.6.5.4). Catalysed by monodehydroascorbate reductase (NADH): 115741180, 115743371, 115746423, 115746424.
- Ascorbate <=> Dehydroascorbate. Ascorbate + Hydrogen peroxide <=> Dehydroascorbate + 2 H2O (R00644, EC 1.11.1.11). Catalysed by L-ascorbate peroxidase: 115727101, 115735110, 115735909, 115738276, 115744737, 115751436, 115752184.
- Ascorbate <=> Dehydroascorbate. Dehydroascorbate + 2 Glutathione <=> Glutathione disulfide + Ascorbate (R01108, EC 1.8.5.1). Catalysed by glutathione dehydrogenase/transferase: 115745336, 115752102.
- Ascorbate <=> Monodehydroascorbate. 2 Ascorbate + Hydrogen peroxide <=> 2 Monodehydroascorbate + 2 H2O (R09540, EC 1.11.1.11). Catalysed by L-ascorbate peroxidase: 115727101, 115735110, 115735909, 115738276, 115744737, 115751436, 115752184.
- Formate <=> CO2. Formate + NAD+ <=> H+ + CO2 + NADH (R00519, EC 1.17.1.9). Catalysed by formate dehydrogenase: 115741192.
- Oxalate <=> Oxalyl-CoA. ATP + Oxalate + CoA <=> AMP + Diphosphate + Oxalyl-CoA (R01558, EC 6.2.1.8). Catalysed by oxalate---CoA ligase: 115746479.
- 4-Guanidinobutanamide <=> 4-Guanidinobutanoate. 4-Guanidinobutanamide + H2O <=> 4-Guanidinobutanoate + Ammonia (R03180, EC 3.5.1.4). Catalysed by amidase: 115731378, 115731379, 115732153, 115742017, 125312785, 125312786, 125312788, 125315439, 125315440, 125315445.
- Indole <=> L-Tryptophan. L-Serine + Indole <=> L-Tryptophan + H2O (R00674, EC 4.2.1.20). Catalysed by tryptophan synthase alpha chain: 115730304, 115746576; tryptophan synthase beta chain: 115742857, 115750311; tryptophan synthase beta chain: 115726540.
- Pyridoxal phosphate <=> Pyridoxamine phosphate. Pyridoxamine phosphate + H2O + Oxygen <=> Pyridoxal phosphate + Ammonia + Hydrogen peroxide (R00277, EC 1.4.3.5). Catalysed by pyridoxamine 5'-phosphate oxidase: 115748553.
- Pyridoxamine phosphate <=> Pyridoxamine. ATP + Pyridoxamine <=> ADP + Pyridoxamine phosphate (R02493, EC 2.7.1.35). Catalysed by pyridoxine kinase: 115729573.
- Pyridoxamine phosphate <=> Pyridoxamine. Pyridoxamine + Orthophosphate <=> Pyridoxamine phosphate + H2O (R02494, EC 3.1.3.74). Catalysed by pyridoxal phosphate phosphatase PHOSPHO2: 115737303, 115741076, 115749109.
- D-Gluconic acid <=> 6-Phospho-D-gluconate. ATP + D-Gluconic acid <=> ADP + 6-Phospho-D-gluconate (R01737, EC 2.7.1.12). Catalysed by gluconokinase: 115752034.
- O-Phospho-L-serine <=> L-Cysteine. O-Phospho-L-serine + Hydrogen sulfide <=> L-Cysteine + Orthophosphate (R07274, EC 2.5.1.47). Catalysed by cysteine synthase: 115732154, 115734224, 115739036, 115748888, 115750318, 125312567.
- N-Formyl-4-amino-5-aminomethyl-2-methylpyrimidine <=> 4-Amino-5-aminomethyl-2-methylpyrimidine. N-Formyl-4-amino-5-aminomethyl-2-methylpyrimidine + H2O <=> 4-Amino-5-aminomethyl-2-methylpyrimidine + Formate (R11313, EC 3.5.1.-). Catalysed by formylaminopyrimidine deformylase / aminopyrimidine aminohydrolase: 115739121.
- 4-Amino-5-aminomethyl-2-methylpyrimidine <=> 4-Amino-5-hydroxymethyl-2-methylpyrimidine. 4-Amino-5-aminomethyl-2-methylpyrimidine + H2O <=> 4-Amino-5-hydroxymethyl-2-methylpyrimidine + Ammonia (R09993, EC 3.5.99.-). Catalysed by formylaminopyrimidine deformylase / aminopyrimidine aminohydrolase: 115739121; thiamine phosphate phosphatase / amino-HMP aminohydrolase: 115725997, 115735033, 115748594.
- Androstenedione <=> 5alpha-Androstane-3,17-dione. 5alpha-Androstane-3,17-dione + NADP+ <=> Androstenedione + NADPH + H+ (R10242, EC 1.3.1.22). Catalysed by 3-oxo-5-alpha-steroid 4-dehydrogenase 3 / polyprenol reductase: 115741966.
- Estrone <=> Estradiol-17beta. Estradiol-17beta + NAD+ <=> Estrone + NADH + H+ (R02352, EC 1.1.1.62). Catalysed by 17beta-estradiol 17-dehydrogenase / very-long-chain 3-oxoacyl-CoA reductase: 115738819, 115738820, 115739024, 115739025, 115749317.
- Estriol <=> 16alpha-Hydroxyestrone. Estriol + NAD+ <=> 16alpha-Hydroxyestrone + NADH + H+ (R04681, EC 1.1.1.62). Catalysed by 17beta-estradiol 17-dehydrogenase / very-long-chain 3-oxoacyl-CoA reductase: 115738819, 115738820, 115739024, 115739025, 115749317.
- Estriol <=> 16alpha-Hydroxyestrone. Estriol + NADP+ <=> 16alpha-Hydroxyestrone + NADPH + H+ (R04682, EC 1.1.1.62). Catalysed by 17beta-estradiol 17-dehydrogenase / very-long-chain 3-oxoacyl-CoA reductase: 115738819, 115738820, 115739024, 115739025, 115749317.
- Estrone <=> Estradiol-17beta. Estradiol-17beta + NADP+ <=> Estrone + NADPH + H+ (R02353, EC 1.1.1.62). Catalysed by 17beta-estradiol 17-dehydrogenase / very-long-chain 3-oxoacyl-CoA reductase: 115738819, 115738820, 115739024, 115739025, 115749317.
- Thymidine <=> dTMP. ATP + Thymidine <=> ADP + dTMP (R01567, EC 2.7.1.21). Catalysed by thymidine kinase: 115742944, 115747653.
- dTMP <=> dTDP. dTDP + H2O <=> dTMP + Orthophosphate (R02092, EC 3.6.1.5). Catalysed by apyrase: 115734230, 115752233; apyrase: 115732771.
- dTDP <=> dTTP. dTTP + H2O <=> dTDP + Orthophosphate (R02095, EC 3.6.1.5). Catalysed by apyrase: 115734230, 115752233; apyrase: 115732771.
- dTTP <=> dTMP. dTTP + H2O <=> dTMP + Diphosphate (R11323, EC 3.6.1.9). Catalysed by ectonucleotide pyrophosphatase/phosphodiesterase family member 1/3: 115749206.
- Thymidine <=> dTMP. dTMP + H2O <=> Thymidine + Orthophosphate (R01569, EC 3.1.3.5, 3.1.3.89). Catalysed by 5'/3'-nucleotidase: 115728411, 115738051, 115744894; 5'-deoxynucleotidase: 115736217, 115756738.
- 8-Amino-7-oxononanoate <=> 7,8-Diaminononanoate. Spermidine + 8-Amino-7-oxononanoate <=> N-(3-Aminopropyl)-4-aminobutanal + 7,8-Diaminononanoate (R13517, EC 2.6.1.127). Catalysed by bifunctional dethiobiotin synthetase / spermidine---8-amino-7-oxononanoate transaminase: 115744620.
- 7,8-Diaminononanoate <=> 8-Amino-7-(carboxyamino)nonanoate. 7,8-Diaminononanoate + CO2 <=> 8-Amino-7-(carboxyamino)nonanoate (R12933, EC 6.3.3.3). Catalysed by bifunctional dethiobiotin synthetase / spermidine---8-amino-7-oxononanoate transaminase: 115744620.
- Biotin <=> Biotinyl-5'-AMP. ATP + Biotin <=> Diphosphate + Biotinyl-5'-AMP (R01074, EC 6.3.4.10, 6.3.4.11, 6.3.4.15, 6.3.4.9). Catalysed by biotin---protein ligase: 115737215.
- Biotinyl-5'-AMP <=> Holo-[carboxylase]. Biotinyl-5'-AMP + Apo-[carboxylase] <=> AMP + Holo-[carboxylase] (R05145, EC 6.3.4.10, 6.3.4.11, 6.3.4.15, 6.3.4.9). Catalysed by biotin---protein ligase: 115737215.
- Allantoate <=> (S)-Ureidoglycine. Allantoate + H2O <=> (S)-Ureidoglycine + Ammonia + CO2 (R02423, EC 3.5.3.9). Catalysed by allantoate deiminase: 115755421.
- (S)-Ureidoglycine <=> (S)-Ureidoglycolate. (S)-Ureidoglycine + H2O <=> (S)-Ureidoglycolate + Ammonia (R05554, EC 3.5.3.26). Catalysed by (S)-ureidoglycine aminohydrolase: 115737062.
- (S)-Ureidoglycolate <=> Ammonia + Glyoxylate. (S)-Ureidoglycolate + H2O <=> Glyoxylate + 2 Ammonia + CO2 (R00469, EC 3.5.1.116). Catalysed by ureidoglycolate amidohydrolase: 115726651.
- Urea <=> HCO3-. Urea + 2 H2O <=> HCO3- + 2 Ammonia (R13420, EC 3.5.1.5). Catalysed by urease: 115749363.
- HCO3- <=> CO2. HCO3- + H+ <=> CO2 + H2O (R10092, EC 4.2.1.1). Catalysed by carbonic anhydrase: 115726090, 115747362, 115749837, 115751114; carbonic anhydrase: 115730949, 115735180, 115735181, 115737635, 115741935, 115756443, 125315558.
- ADP-glucose <=> D-Glucose 1-phosphate. ADP-glucose + H2O <=> AMP + D-Glucose 1-phosphate (R00951, EC 3.6.1.21). Catalysed by ADP-sugar diphosphatase: 115731914, 115746444.
- Starch <=> Dextrin. Starch <=> Dextrin + Maltose (R02112, EC 3.2.1.1, 3.2.1.2). Catalysed by alpha-amylase: 115725790, 115747921, 115750462; beta-amylase: 115743094, 115743095, 115743206, 115748068, 115752351, 115757184.
- Maltodextrin <=> Maltose. Maltodextrin + H2O <=> Maltose (R11262, EC 3.2.1.1, 3.2.1.2). Catalysed by alpha-amylase: 115725790, 115747921, 115750462; beta-amylase: 115743094, 115743095, 115743206, 115748068, 115752351, 115757184.
- Maltose <=> D-Glucose. Maltose + H2O <=> 2 D-Glucose (R00028, EC 3.2.1.20). Catalysed by alpha-glucosidase: 115728059, 115754329.
- Maltose <=> D-Glucose. Amylose + n D-Glucose <=> n Maltose (R05196, EC 2.4.1.25). Catalysed by 4-alpha-glucanotransferase: 115737716, 115744040.
- 6-Pyruvoyltetrahydropterin <=> 6-Lactoyl-5,6,7,8-tetrahydropterin. 6-Lactoyl-5,6,7,8-tetrahydropterin + NADP+ <=> 6-Pyruvoyltetrahydropterin + NADPH + H+ (R04285, EC 1.1.1.184). Catalysed by carbonyl reductase 1: 115745224, 115749582.
- 7,8-Dihydrobiopterin <=> Sepiapterin. 7,8-Dihydrobiopterin + NADP+ <=> Sepiapterin + NADPH + H+ (R02975, EC 1.1.1.184). Catalysed by carbonyl reductase 1: 115745224, 115749582.
- 4a-Hydroxytetrahydrobiopterin <=> Dihydrobiopterin. 4a-Hydroxytetrahydrobiopterin <=> Dihydrobiopterin + H2O (R04734, EC 4.2.1.96). Catalysed by 4a-hydroxytetrahydrobiopterin dehydratase: 115729513, 125312484.
- O-Acetyl-L-serine <=> S-Sulfo-L-cysteine. O-Acetyl-L-serine + Thiosulfate <=> S-Sulfo-L-cysteine + Acetate (R03132, EC 2.5.1.144). Catalysed by S-sulfo-L-cysteine synthase (O-acetyl-L-serine-dependent): 115737713.
- Naringenin 7-O-beta-D-glucoside <=> Naringin. Naringenin 7-O-beta-D-glucoside + UDP-L-rhamnose <=> Naringin + UDP (R06820, EC 2.4.1.236). Catalysed by flavanone 7-O-glucoside 2''-O-beta-L-rhamnosyltransferase: 115734337, 115735319.
- Naringenin <=> Naringenin 7-O-beta-D-glucoside. Naringenin 7-O-beta-D-glucoside + H2O <=> Naringenin + beta-D-Glucose (R13081, EC 3.2.1.21). Catalysed by beta-glucosidase: 115732619, 115735263, 115735436, 115735456, 115745922, 115749695; beta-glucosidase: 115727730, 115727731, 115729700, 115742432, 115743380, 115745380, 125312674, 125312675.
- Apigenin <=> Luteolin. Apigenin + [Reduced NADPH---hemoprotein reductase] + Oxygen <=> Luteolin + [Oxidized NADPH---hemoprotein reductase] + H2O (R06537, EC 1.14.14.82). Catalysed by flavonoid 3'-monooxygenase: 115745851, 115745856.
- Apigenin <=> Naringenin. Naringenin + [Reduced NADPH---hemoprotein reductase] + Oxygen <=> Apigenin + [Oxidized NADPH---hemoprotein reductase] + 2 H2O (R12278, EC 1.14.19.76). Catalysed by flavone synthase II: 115752204.
- Tyramine <=> 4-Hydroxyphenylacetaldehyde. Tyramine + H2O + Oxygen <=> 4-Hydroxyphenylacetaldehyde + Ammonia + Hydrogen peroxide (R02382, EC 1.4.3.21). Catalysed by primary-amine oxidase: 115736946, 115736947, 115741415, 115753617, 115753618, 115753619, 115756367.
- Very-long-chain acyl-CoA <=> Very-long-chain trans-2,3-dehydroacyl-CoA. Very-long-chain acyl-CoA + NADP+ <=> Very-long-chain trans-2,3-dehydroacyl-CoA + NADPH + H+ (R10828, EC 1.3.1.93). Catalysed by very-long-chain enoyl-CoA reductase: 115726730.
- 1,3-Diaminopropane <=> 3-Aminopropanal. 1,3-Diaminopropane + Oxygen + H2O <=> 3-Aminopropanal + Ammonia + Hydrogen peroxide (R03139, EC 1.4.3.21). Catalysed by primary-amine oxidase: 115736946, 115736947, 115741415, 115753617, 115753618, 115753619, 115756367.
- (S)-4-Hydroxymandelonitrile <=> Dhurrin. Dhurrin + H2O <=> (S)-4-Hydroxymandelonitrile + beta-D-Glucose (R10035, EC 3.2.1.21). Catalysed by beta-glucosidase: 115727555, 115733310, 115734440, 115735295, 115738230, 115738231, 115742382, 115748361, 115749611, 115753108, 115753773, 125315650, 125315654, 125315655; beta-glucosidase: 115732619, 115735263, 115735436, 115735456, 115745922, 115749695; beta-glucosidase: 115727730, 115727731, 115729700, 115742432, 115743380, 115745380, 125312674, 125312675.
- Sphinganine <=> Sphinganine 1-phosphate. ATP + Sphinganine <=> ADP + Sphinganine 1-phosphate (R02976, EC 2.7.1.91). Catalysed by sphingosine kinase: 115726566.
- Sphinganine 1-phosphate <=> Ethanolamine phosphate. Sphinganine 1-phosphate <=> Ethanolamine phosphate + Hexadecanal (R02464, EC 4.1.2.27). Catalysed by sphinganine-1-phosphate aldolase: 115749411.
- Sphinganine <=> Dihydroceramide. Dihydroceramide + H2O <=> Fatty acid + Sphinganine (R06518, EC 3.5.1.23). Catalysed by dihydroceramidase: 115742866, 115743266; neutral ceramidase: 115734629, 115736605.
- Dihydroceramide <=> Phytoceramide. Dihydroceramide + 2 Ferrocytochrome b5 + Oxygen + 2 H+ <=> Phytoceramide + 2 Ferricytochrome b5 + H2O (R06526, EC 1.14.18.5). Catalysed by sphinganine C4-monooxygenase: 115727740, 115755458.
- Sphinganine <=> Phytosphingosine. Sphinganine + 2 Ferrocytochrome b5 + Oxygen + 2 H+ <=> Phytosphingosine + 2 Ferricytochrome b5 + H2O (R06525, EC 1.14.18.5). Catalysed by sphinganine C4-monooxygenase: 115727740, 115755458.
- Phytosphingosine <=> Phytoceramide. Phytoceramide + H2O <=> Fatty acid + Phytosphingosine (R06528, EC 3.5.1.23). Catalysed by neutral ceramidase: 115734629, 115736605.
- N-Acylsphingosine <=> Ceramide 1-phosphate. ATP + N-Acylsphingosine <=> ADP + Ceramide 1-phosphate (R01495, EC 2.7.1.138). Catalysed by ceramide kinase: 115743677.
- N-Acylsphingosine <=> Sphingosine. Acyl-CoA + Sphingosine <=> CoA + N-Acylsphingosine (R01496, EC 2.3.1.291, 2.3.1.297). Catalysed by very-long-chain ceramide synthase: 115734965, 115754954, 115755295; ceramide synthase: 115735998, 115737200.
- N-Acylsphingosine <=> Glucosylceramide. Glucosylceramide + H2O <=> D-Glucose + N-Acylsphingosine (R01498, EC 3.2.1.45). Catalysed by non-lysosomal glucosylceramidase: 115729802, 115734241, 115743358, 115747303.
- S-(Hydroxymethyl)glutathione <=> S-Formylglutathione. S-(Hydroxymethyl)glutathione + NAD+ <=> S-Formylglutathione + NADH + H+ (R06983, EC 1.1.1.284). Catalysed by S-(hydroxymethyl)glutathione dehydrogenase / alcohol dehydrogenase: 115731347, 115738685, 115739488, 115752535, 125315932.
- S-Formylglutathione <=> Formate. S-Formylglutathione + H2O <=> Formate + Glutathione (R00527, EC 3.1.2.12). Catalysed by S-formylglutathione hydrolase: 115737723.
- (GlcNAc)2 (Man)5 (Asn)1 <=> (GlcNAc)3 (Man)5 (Asn)1. UDP-N-acetyl-D-glucosamine + G00012 <=> UDP + G00013 (R05983, EC 2.4.1.101). Catalysed by alpha-1,3-mannosyl-glycoprotein beta-1,2-N-acetylglucosaminyltransferase: 115747492.
- D-Galacturonate <=> 1-Phospho-alpha-D-galacturonate. ATP + D-Galacturonate <=> ADP + 1-Phospho-alpha-D-galacturonate (R01980, EC 2.7.1.44). Catalysed by galacturonokinase: 115754630.
- Molybdoenzyme molybdenum cofactor <=> Thio-molybdenum cofactor. Molybdoenzyme molybdenum cofactor + L-Cysteine + Reduced acceptor + H+ <=> Thio-molybdenum cofactor + L-Alanine + H2O + Acceptor (R11583, EC 2.8.1.9). Catalysed by molybdenum cofactor sulfurtransferase: 115738577.
- Dopamine <=> 3,4-Dihydroxyphenylacetaldehyde. Dopamine + H2O + Oxygen <=> 3,4-Dihydroxyphenylacetaldehyde + Ammonia + Hydrogen peroxide (R04300, EC 1.4.3.21). Catalysed by primary-amine oxidase: 115736946, 115736947, 115741415, 115753617, 115753618, 115753619, 115756367.
- gamma-L-Glutamyl-L-cysteine <=> 5-Oxoproline + L-Cysteine (R02743, EC 4.3.2.9). Catalysed by gamma-glutamylcyclotransferase, plant: 115751384, 115756149.
- 5-Oxoproline <=> L-Glutamate. ATP + 5-Oxoproline + 2 H2O <=> ADP + Orthophosphate + L-Glutamate (R00251, EC 3.5.2.9). Catalysed by 5-oxoprolinase (ATP-hydrolysing): 115735819.
- Propanoate <=> Propanoyl-CoA. ATP + Propanoate + CoA <=> AMP + Diphosphate + Propanoyl-CoA (R00925, EC 6.2.1.1). Catalysed by acetyl-CoA synthetase: 115747493.
- D-Tagatose 6-phosphate <=> D-Tagatose 1,6-bisphosphate. D-Tagatose 6-phosphate + ATP <=> D-Tagatose 1,6-bisphosphate + ADP (R03236, EC 2.7.1.11). Catalysed by 6-phosphofructokinase 1: 115726992, 115737575, 115739369, 115740727, 115742695, 115749217, 115755435, 125316653.
- D-Tagatose 6-phosphate <=> D-Tagatose 1,6-bisphosphate. CTP + D-Tagatose 6-phosphate <=> CDP + D-Tagatose 1,6-bisphosphate (R03237, EC 2.7.1.11). Catalysed by 6-phosphofructokinase 1: 115726992, 115737575, 115739369, 115740727, 115742695, 115749217, 115755435, 125316653.
- D-Tagatose 6-phosphate <=> D-Tagatose 1,6-bisphosphate. UTP + D-Tagatose 6-phosphate <=> UDP + D-Tagatose 1,6-bisphosphate (R03238, EC 2.7.1.11). Catalysed by 6-phosphofructokinase 1: 115726992, 115737575, 115739369, 115740727, 115742695, 115749217, 115755435, 125316653.
- D-Tagatose 6-phosphate <=> D-Tagatose 1,6-bisphosphate. ITP + D-Tagatose 6-phosphate <=> IDP + D-Tagatose 1,6-bisphosphate (R03239, EC 2.7.1.11). Catalysed by 6-phosphofructokinase 1: 115726992, 115737575, 115739369, 115740727, 115742695, 115749217, 115755435, 125316653.
- D-myo-Inositol 1,4,5-trisphosphate <=> 1D-myo-Inositol 1,4-bisphosphate. D-myo-Inositol 1,4,5-trisphosphate + H2O <=> 1D-myo-Inositol 1,4-bisphosphate + Orthophosphate (R03394, EC 3.1.3.56). Catalysed by type I inositol polyphosphate 5-phosphatase IP5P1/2: 115743090.
- 1D-myo-Inositol 1,4-bisphosphate <=> myo-Inositol 4-phosphate. 1D-myo-Inositol 1,4-bisphosphate + H2O <=> myo-Inositol 4-phosphate + Orthophosphate (R03393, EC 3.1.3.57). Catalysed by 3'(2'), 5'-bisphosphate nucleotidase / inositol polyphosphate 1-phosphatase: 115750480, 115750483.
- myo-Inositol 4-phosphate <=> myo-Inositol. myo-Inositol 4-phosphate + H2O <=> myo-Inositol + Orthophosphate (R01186, EC 3.1.3.25). Catalysed by myo-inositol-1(or 4)-monophosphatase: 115754047, 125314417; inositol-phosphate phosphatase / L-galactose 1-phosphate phosphatase: 115728116; inositol-phosphate phosphatase / L-galactose 1-phosphate phosphatase / histidinol-phosphatase: 115754606.
- D-myo-Inositol 1,4,5-trisphosphate <=> 1D-myo-Inositol 1,3,4,5-tetrakisphosphate. 1D-myo-Inositol 1,3,4,5-tetrakisphosphate + H2O <=> D-myo-Inositol 1,4,5-trisphosphate + Orthophosphate (R03434, EC 3.1.3.62). Catalysed by multiple inositol-polyphosphate phosphatase / 2,3-bisphosphoglycerate 3-phosphatase: 115743769.
- 1D-myo-Inositol 1,3,4,5-tetrakisphosphate <=> 1D-myo-Inositol 1,3,4-trisphosphate. ATP + 1D-myo-Inositol 1,3,4-trisphosphate <=> ADP + 1D-myo-Inositol 1,3,4,5-tetrakisphosphate (R03428, EC 2.7.1.159). Catalysed by inositol-1,3,4-trisphosphate 5/6-kinase / inositol-tetrakisphosphate 1-kinase: 115735990, 115737008, 115739595, 115743199; inositol-1,3,4-trisphosphate 5/6-kinase: 115739070.
- D-myo-Inositol 1,4,5-trisphosphate <=> 1D-myo-Inositol 1,4,5,6-tetrakisphosphate. ATP + D-myo-Inositol 1,4,5-trisphosphate <=> ADP + 1D-myo-Inositol 1,4,5,6-tetrakisphosphate (R05800, EC 2.7.1.151). Catalysed by inositol-polyphosphate multikinase: 115742369.
- 1D-myo-Inositol 1,4,5,6-tetrakisphosphate <=> 1D-myo-Inositol 1,3,4,5,6-pentakisphosphate. ATP + 1D-myo-Inositol 1,4,5,6-tetrakisphosphate <=> ADP + 1D-myo-Inositol 1,3,4,5,6-pentakisphosphate (R05801, EC 2.7.1.151). Catalysed by inositol-polyphosphate multikinase: 115742369.
- 1D-myo-Inositol 3-phosphate <=> myo-Inositol. ATP + myo-Inositol <=> ADP + 1D-myo-Inositol 3-phosphate (R07279, EC 2.7.1.64). Catalysed by 1D-myo-inositol 3-kinase: 115745916.
- Agmatine <=> N-Carbamoylputrescine. Agmatine + H2O <=> N-Carbamoylputrescine + Ammonia (R01416, EC 3.5.3.12). Catalysed by agmatine deiminase: 115742159.
- N-Carbamoylputrescine <=> Putrescine. N-Carbamoylputrescine + H2O <=> Putrescine + CO2 + Ammonia (R01152, EC 3.5.1.53). Catalysed by N-carbamoylputrescine amidase: 115735237.
- 4-Aminobutyraldehyde <=> 4-Aminobutanoate. 4-Aminobutyraldehyde + NADP+ + H2O <=> 4-Aminobutanoate + NADPH + H+ (R01986, EC 1.2.1.3). Catalysed by aldehyde dehydrogenase (NAD+): 115727074, 115729578, 115734465, 115734998, 115735301, 115736036, 115736493, 115741400, 115757508; aldehyde dehydrogenase family 7 member A1: 115747092.
- 4-Aminobutyraldehyde <=> 4-Aminobutanoate. 4-Aminobutyraldehyde + NAD+ + H2O <=> 4-Aminobutanoate + NADH + H+ (R02549, EC 1.2.1.3). Catalysed by aldehyde dehydrogenase (NAD+): 115727074, 115729578, 115734465, 115734998, 115735301, 115736036, 115736493, 115741400, 115757508; aldehyde dehydrogenase family 7 member A1: 115747092.
- N-Methylputrescine <=> 1-Methylpyrrolinium. N-Methylputrescine + Oxygen + H+ <=> 1-Methylpyrrolinium + Hydrogen peroxide + Ammonia (R04027, EC 1.4.3.21). Catalysed by primary-amine oxidase: 115736946, 115736947, 115741415, 115753617, 115753618, 115753619, 115756367.
- Spermidine <=> 1,3-Diaminopropane + 4-Aminobutyraldehyde. Spermidine + Oxygen + H2O <=> 1,3-Diaminopropane + 4-Aminobutyraldehyde + Hydrogen peroxide (R01914, EC 1.5.3.14). Catalysed by polyamine oxidase: 115753098.
- Spermidine <=> Putrescine. Spermidine + Oxygen + H2O <=> Putrescine + 3-Aminopropanal + Hydrogen peroxide (R09077, EC 1.5.3.17). Catalysed by polyamine oxidase: 115731360, 115745357.
- 3,4-Dihydroxymandelaldehyde <=> 3,4-Dihydroxyphenylethyleneglycol. 3,4-Dihydroxyphenylethyleneglycol + NAD+ <=> 3,4-Dihydroxymandelaldehyde + NADH + H+ (R04880, EC 1.1.1.1). Catalysed by alcohol dehydrogenase: 115731410, 115732770, 115748032; S-(hydroxymethyl)glutathione dehydrogenase / alcohol dehydrogenase: 115731347, 115738685, 115739488, 115752535, 125315932; alcohol dehydrogenase class-P: 115726493, 115737256, 115737262, 115742474, 115750506.
- L-Glutamate 5-semialdehyde <=> L-Glutamate. L-Glutamate 5-semialdehyde + NAD+ + H2O <=> L-Glutamate + NADH + H+ (R00245, EC 1.2.1.88). Catalysed by 1-pyrroline-5-carboxylate dehydrogenase: 115741430.
- 3'-Phosphoadenylyl sulfate <=> Adenylyl sulfate. 3'-Phosphoadenylyl sulfate + H2O <=> Adenylyl sulfate + Orthophosphate (R00508, EC 3.1.3.7). Catalysed by 3'(2'), 5'-bisphosphate nucleotidase: 115727308, 115754774, 115756909; 3'(2'), 5'-bisphosphate nucleotidase / inositol polyphosphate 1-phosphatase: 115750480, 115750483.
- alpha-D-Galactose 1-phosphate <=> UDP-alpha-D-galactose. UTP + alpha-D-Galactose 1-phosphate <=> Diphosphate + UDP-alpha-D-galactose (R00502, EC 2.7.7.64). Catalysed by UDP-sugar pyrophosphorylase: 115738167.
- UDP-L-arabinose <=> UDP-L-arabinofuranose (R09009, EC 5.4.99.30). Catalysed by reversibly glycosylated polypeptide / UDP-arabinopyranose mutase: 115734632, 115748387, 115753406.
- Arabinan <=> L-Arabinose. Arabinan + H2O <=> Arabinan + L-Arabinose (R01762, EC 3.2.1.55). Catalysed by alpha-L-arabinofuranosidase: 115732017, 115737683.
- UDP-D-galacturonate <=> Pectin. n UDP-D-galacturonate <=> n UDP + Pectin (R05191, EC 2.4.1.43). Catalysed by alpha-1,4-galacturonosyltransferase: 115725927, 115734598, 115735617, 115742399, 115743141, 115750600, 115752295, 115753412, 115754351, 115755394, 125316562.
- Lactose <=> alpha-D-Glucose + D-Galactose. Lactose + H2O <=> alpha-D-Glucose + D-Galactose (R01678, EC 3.2.1.23). Catalysed by beta-galactosidase: 115756549; beta-galactosidase: 115737941.
- UDP-alpha-D-galactose <=> alpha-D-Galactosyl-(1->3)-1D-myo-inositol. UDP-alpha-D-galactose + myo-Inositol <=> UDP + alpha-D-Galactosyl-(1->3)-1D-myo-inositol (R01192, EC 2.4.1.123). Catalysed by inositol 3-alpha-galactosyltransferase: 115734181, 115742435, 115751326, 115752822, 115754586, 115756172, 115756174, 115756175, 115756177, 125315619.
- alpha-D-Galactosyl-(1->3)-1D-myo-inositol <=> Raffinose. alpha-D-Galactosyl-(1->3)-1D-myo-inositol + Sucrose <=> myo-Inositol + Raffinose (R02411, EC 2.4.1.82). Catalysed by raffinose synthase: 115730861, 115735889, 115741290, 115741406, 115751169, 115755046, 115757358.
- Raffinose <=> Sucrose. Raffinose + H2O <=> D-Galactose + Sucrose (R01103, EC 3.2.1.22). Catalysed by alpha-galactosidase: 115743717, 115748139, 115750981, 115755689, 115757270, 115757271.
- Raffinose <=> Melibiose. Raffinose + H2O <=> Melibiose + D-Fructose (R02410, EC 3.2.1.26). Catalysed by beta-fructofuranosidase: 115732732, 115736998, 115737579, 115737582, 115742654, 115753929.
- Melibiose <=> D-Glucose. Melibiose + H2O <=> D-Galactose + D-Glucose (R01101, EC 3.2.1.22). Catalysed by alpha-galactosidase: 115743717, 115748139, 115750981, 115755689, 115757270, 115757271.
- Raffinose <=> Stachyose. alpha-D-Galactosyl-(1->3)-1D-myo-inositol + Raffinose <=> myo-Inositol + Stachyose (R03418, EC 2.4.1.67). Catalysed by stachyose synthetase: 115754575.
- Stachyose <=> D-Gal alpha 1->6D-Gal alpha 1->6D-Glucose. Stachyose + H2O <=> D-Gal alpha 1->6D-Gal alpha 1->6D-Glucose + D-Fructose (R03635, EC 3.2.1.26). Catalysed by beta-fructofuranosidase: 115732732, 115736998, 115737579, 115737582, 115742654, 115753929.
- D-Gal alpha 1->6D-Gal alpha 1->6D-Glucose <=> D-Galactose. D-Gal alpha 1->6D-Gal alpha 1->6D-Glucose + H2O <=> D-Galactose + Melibiose (R05549, EC 3.2.1.22). Catalysed by alpha-galactosidase: 115743717, 115748139, 115750981, 115755689, 115757270, 115757271.
- Raffinose <=> Stachyose. Stachyose + H2O <=> Raffinose + D-Galactose (R03634, EC 3.2.1.22). Catalysed by alpha-galactosidase: 115743717, 115748139, 115750981, 115755689, 115757270, 115757271.
- 1-Alkyl-2-acylglycerol <=> 1-Alkyl-2-acylglycerophosphoethanolamine. CDP-ethanolamine + 1-Alkyl-2-acylglycerol <=> CMP + 1-Alkyl-2-acylglycerophosphoethanolamine (R06364, EC 2.7.8.1). Catalysed by ethanolaminephosphotransferase: 115754910.
- sn-Glycerol 3-phosphate <=> Glycerol. sn-Glycerol 3-phosphate + H2O <=> Glycerol + Orthophosphate (R00841, EC 3.1.3.21). Catalysed by (DL)-glycerol-3-phosphatase: 115750809.
- sn-Glycerol 3-phosphate <=> Glycerone phosphate. sn-Glycerol 3-phosphate + NAD+ <=> Glycerone phosphate + NADH + H+ (R00842, EC 1.1.1.8). Catalysed by glycerol-3-phosphate dehydrogenase (NAD+): 115733017, 115741255, 115742208, 115743732.
- sn-Glycerol 3-phosphate <=> Glycerol. ATP + Glycerol <=> ADP + sn-Glycerol 3-phosphate (R00847, EC 2.7.1.30). Catalysed by glycerol kinase: 115737424, 115738061.
- sn-Glycerol 3-phosphate <=> Glycerone phosphate. sn-Glycerol 3-phosphate + FAD <=> Glycerone phosphate + FADH2 (R00848, EC 1.1.5.3). Catalysed by glycerol-3-phosphate dehydrogenase: 115753595.
- 2-Acetyl-1-alkyl-sn-glycero-3-phosphocholine <=> 1-Organyl-2-lyso-sn-glycero-3-phosphocholine. Acetyl-CoA + 1-Organyl-2-lyso-sn-glycero-3-phosphocholine <=> CoA + 2-Acetyl-1-alkyl-sn-glycero-3-phosphocholine (R03437, EC 2.3.1.67). Catalysed by lysophosphatidylcholine acyltransferase / lyso-PAF acetyltransferase: 115725930, 115730353, 115757531; lysophospholipid acyltransferase: 115746494.
- 1-Organyl-2-lyso-sn-glycero-3-phosphocholine <=> 1-Radyl-2-acyl-sn-glycero-3-phosphocholine. Acyl-CoA + 1-Organyl-2-lyso-sn-glycero-3-phosphocholine <=> CoA + 1-Radyl-2-acyl-sn-glycero-3-phosphocholine (R03438, EC 2.3.1.23). Catalysed by lysophosphatidylcholine acyltransferase / lyso-PAF acetyltransferase: 115725930, 115730353, 115757531.
- 1-Organyl-2-lyso-sn-glycero-3-phosphocholine <=> 1-Radyl-2-acyl-sn-glycero-3-phosphocholine. 1-Radyl-2-acyl-sn-glycero-3-phosphocholine + H2O <=> 1-Organyl-2-lyso-sn-glycero-3-phosphocholine + Carboxylate (R07387, EC 3.1.1.4). Catalysed by secretory phospholipase A2: 115741030; TAG lipase / steryl ester hydrolase / phospholipase A2 / LPA acyltransferase: 115731374, 115737691.
- 1,2-Diacyl-sn-glycerol <=> Phosphatidate. ATP + 1,2-Diacyl-sn-glycerol <=> ADP + Phosphatidate (R02240, EC 2.7.1.107). Catalysed by diacylglycerol kinase (ATP): 115727138, 115734775, 115740606, 115744537, 115752309, 115754781, 115755641, 115755893.
- 1,2-Diacyl-3-beta-D-galactosyl-sn-glycerol <=> 1,2-Diacyl-sn-glycerol. UDP-alpha-D-galactose + 1,2-Diacyl-sn-glycerol <=> UDP + 1,2-Diacyl-3-beta-D-galactosyl-sn-glycerol (R02691, EC 2.4.1.46). Catalysed by 1,2-diacylglycerol 3-beta-galactosyltransferase: 115750978, 115751005, 115752585.
- 1,2-Diacyl-sn-glycerol <=> Triacylglycerol. Phospholipid + 1,2-Diacyl-sn-glycerol <=> Lysophospholipid + Triacylglycerol (R05333, EC 2.3.1.158). Catalysed by phospholipid:diacylglycerol acyltransferase: 115735434, 115737938, 115740661.
- 1,2-Diacyl-3-beta-D-galactosyl-sn-glycerol <=> Digalactosyl-diacylglycerol. 1,2-Diacyl-3-beta-D-galactosyl-sn-glycerol + UDP-alpha-D-galactose <=> Digalactosyl-diacylglycerol + UDP (R04469, EC 2.4.1.241). Catalysed by digalactosyldiacylglycerol synthase: 115743014, 115757630.
- 1,2-Diacyl-3-beta-D-galactosyl-sn-glycerol <=> 1,2-Diacyl-3-O-[beta-D-galactosyl-(1->6)-beta-D-galactosyl]-sn-glycerol. 2 1,2-Diacyl-3-beta-D-galactosyl-sn-glycerol <=> 1,2-Diacyl-3-O-[beta-D-galactosyl-(1->6)-beta-D-galactosyl]-sn-glycerol + 1,2-Diacyl-sn-glycerol (R04472, EC 2.4.1.184). Catalysed by galactolipid galactosyltransferase: 115747707.
- (6E)-8-Hydroxygeraniol <=> (6E)-8-Oxogeranial. (6E)-8-Hydroxygeraniol + 2 NADP+ <=> (6E)-8-Oxogeranial + 2 NADPH + 2 H+ (R08499, EC 1.1.1.324). Catalysed by 8-hydroxygeraniol dehydrogenase: 115739421, 115739430, 115754903, 125316724.
- delta-Carotene <=> epsilon-Carotene (R07840, EC 5.5.1.18). Catalysed by lycopene epsilon-cyclase: 115756338.
- 3-(Methylthio)propanoate <=> 1,2-Dihydroxy-5-(methylthio)pent-1-en-3-one. 1,2-Dihydroxy-5-(methylthio)pent-1-en-3-one + Oxygen <=> 3-(Methylthio)propanoate + Formate + CO (R07363, EC 1.13.11.53). Catalysed by 1,2-dihydroxy-3-keto-5-methylthiopentene dioxygenase: 115743117, 115743125, 115743132, 115750271.
- Phytic acid <=> 1-Diphosinositol pentakisphosphate. ATP + Phytic acid <=> ADP + 1-Diphosinositol pentakisphosphate (R05799, EC 2.7.4.24). Catalysed by inositol-hexakisphosphate/diphosphoinositol-pentakisphosphate 1-kinase: 115727486, 115741291.

This pathway is Metabolic pathways - Rhodamnia argentea (silver malletwood).
KEGG pathway rarg01100
